One subsystem of Path2Models BMID000000142835, a genome-scale metabolic model of Helicobacter pylori (strain 52): 1 reaction and 1 gene.
The model assigns no subsystems; reactions are grouped by the KEGG pathway of their KEGG reaction, so a group may be only a fragment of its pathway. Arrows are two-way because the pipeline did not curate directions.

1. delta2-isopentenyl-diphosphate:tRNA isopentenyltransferase, EC 2.5.1.75, 2.5.1.8
   Dimethylallyl diphosphate + polynucleotide <=> diphosphate(3-) + tRNA containing 6-isopentenyladenosine  (intracellular)
   Genes: HPKB_1313

Subsystem: Zeatin biosynthesis